One subsystem of Rectum.out.p_ctg.gfa.seq.fa.len.linear.fa.bin.721 (ParkinsonLab/ChickenGIT_modeling), a genome-scale metabolic model of an organism or community that the file does not name: 6 reactions and 1 gene.

1. Dodecanoyl-[acyl-carrier-protein] hydrolase, EC 3.1.2.21
   H2O + Dodecanoyl-ACP -> H+ + ACP + ddca  (cytosol)
   Genes: sequence_3_381630_379462
   KEGG R04014; MetaNetX MNXR108591

2. fatty-acyl-ACP hydrolase, EC 3.1.2.14
   H2O + Decanoyl-ACP -> H+ + ACP + Decanoate  (cytosol)
   KEGG R08158; MetaNetX MNXR111735

3. fatty-acyl-ACP hydrolase, EC 3.1.2.14
   H2O + Myristoyl-ACP -> H+ + ACP + Myristic acid  (cytosol)
   KEGG R08159; MetaNetX MNXR111736

4. fatty-acyl-ACP hydrolase, EC 3.1.2.14
   H2O + Octanoyl-ACP -> H+ + ACP + octanoate  (cytosol)
   KEGG R08157; MetaNetX MNXR111734

5. fatty-acyl-ACP hydrolase, EC 3.1.2.14
   H2O + Octadecanoyl-ACP -> H+ + ACP + ocdca  (cytosol)

6. RXN-9548, EC 3.1.2.14
   H2O + Stearoyl-[acyl-carrier protein] -> H+ + ACP + ocdca  (cytosol)

Subsystem: mycobacterial sulfolipid biosynthesis